Generated from BioCyc Pathway/Genome Database (AgileBioFoundry/synelcyc): flavin biosynthesis I (bacteria and plants)
Organism: an organism or community that the file does not name
9 reactions and 6 genes.

1. 3,4-Dihydroxy-2-butanone 4-phosphate synthase, EC 4.1.99.12
   D-ribulose 5-phosphate => H+ + formate + 1-deoxy-L-glycero-tetrulose 4-phosphate  (CCO-CYTOSOL)
   Genes: SYNPCC7942_1432

2. 6,7-Dimethyl-8-(1-D-ribityl)lumazine:6,7-dimethyl-8-(1-D-ribityl), EC 2.5.1.78
   5-amino-6-(D-ribitylamino)uracil + 1-deoxy-L-glycero-tetrulose 4-phosphate => H+ + 6,7-dimethyl-8-(1-D-ribityl)lumazine + phosphate + 2 H2O  (CCO-CYTOSOL)
   Genes: SYNPCC7942_1624 and SYNPCC7942_2244

3. 6,7-Dimethyl-8-(1-D-ribityl)lumazine:6,7-dimethyl-8-(1-D-ribityl), EC 2.5.1.9
   H+ + 2 6,7-dimethyl-8-(1-D-ribityl)lumazine => 5-amino-6-(D-ribitylamino)uracil + riboflavin  (CCO-CYTOSOL)
   Genes: SYNPCC7942_1624 and SYNPCC7942_2244

4. ATP:riboflavin 5'-phosphotransferase, EC 2.7.1.26
   riboflavin + ATP => H+ + FMN + ADP  (CCO-CYTOSOL)
   Genes: SYNPCC7942_0492

5. ATP:FMN adenylyltransferase, EC 2.7.7.2
   FMN + ATP + H+ => FAD + diphosphate  (CCO-CYTOSOL)
   Genes: SYNPCC7942_0492

6. GTP 7,8-8,9-dihydrolase (pyrophosphate-forming), EC 3.5.4.25
   3 H2O + GTP => 2 H+ + diphosphate + 2,5-diamino-6-(5-phospho-D-ribosylamino)pyrimidin-4(3H)-one + formate  (CCO-CYTOSOL)
   Genes: SYNPCC7942_1432

7. 2,5-Diamino-6-hydroxy-4-(5-phosphoribosylamino)-pyrimidine, EC 3.5.4.26
   H+ + H2O + 2,5-diamino-6-(5-phospho-D-ribosylamino)pyrimidin-4(3H)-one => 5-amino-6-(5-phospho-D-ribosylamino)uracil + ammonium  (CCO-CYTOSOL)
   Genes: (SYNPCC7942_1186) or (SYNPCC7942_0203)

8. 5-amino-6-(5-phosphoribitylamino)uracil:NADP+ 1'-oxidoreductase, EC 1.1.1.193
   5-amino-6-(5-phospho-D-ribosylamino)uracil + NADPH + H+ => 5-amino-6-(5-phospho-D-ribitylamino)uracil + NADP+  (CCO-CYTOSOL)
   Genes: SYNPCC7942_0203

9. pyrimidine phosphatase
   5-amino-6-(5-phospho-D-ribitylamino)uracil + H2O => 5-amino-6-(D-ribitylamino)uracil + phosphate  (CCO-CYTOSOL)